One subsystem of halo_metacycmodel_60 (Halo-GEM), a genome-scale metabolic model of an organism that the file does not name: 9 reactions and 5 genes.

reaction | equation | compartment | EC | gene rule | PMID
3-oxo-cis-Delta7-tetradecenoyl-[acp] synthase | Cis-Delta5-dodecenoyl-ACPs + Malonyl-acyl-carrierprotein- + H+ -> 3-oxo-cis-D7-tetradecenoyl-ACPs + Acyl carrier protein + CO2 | system | 2.3.1.179, 2.3.1.41 | g2077 | -
3-oxo-cis-Delta7-tetradecenoyl-[acp] reductase | 3-oxo-cis-D7-tetradecenoyl-ACPs + NADPH + H+ -> 3-hydroxy-cis-D7-tetraecenoyl-ACPs + NADP+ | system | 1.1.1.100 | g0321 | -
3-hydroxy cis Delta7-tetradecenoyl-[acp] dehydratase | 3-hydroxy-cis-D7-tetraecenoyl-ACPs -> Trans-D2-cis-D7-tetradecenoyl-ACPs + H2O | system | 4.2.1.59 | g2471 | -
cis-Delta7-tetradecenoyl-[acp]:NAD+ oxidoreductase | NADH + H+ + Trans-D2-cis-D7-tetradecenoyl-ACPs -> Cis-Delta7-tetradecenoyl-ACPs + NAD+ | system | 1.3.1.9 | g0106 | -
3-oxo-cis-Delta9-hexadecenoyl-[acp] synthase | Cis-Delta7-tetradecenoyl-ACPs + Malonyl-acyl-carrierprotein- + H+ -> 3-oxo-cis-D9-hexadecenoyl-ACPs + Acyl carrier protein + CO2 | system | 2.3.1.179, 2.3.1.41 | g2077 | -
3-oxo-cis-Delta9-hexadecenoyl-[acp] reductase | 3-oxo-cis-D9-hexadecenoyl-ACPs + NADPH + H+ -> 3-hydroxy-cis-D9-hexaecenoyl-ACPs + NADP+ | system | 1.1.1.100 | g0321 | -
3-hydroxy cis Delta9-hexadecenoyl-[acp] dehydratase | 3-hydroxy-cis-D9-hexaecenoyl-ACPs -> O-[S-(2E,9Z-hexadecadienoylpantetheine)-4'-phosphoryl]-L-serine residue + H2O | system | 4.2.1.59 | g2471 | -
palmitoleoyl-[acp]:NAD+ oxidoreductase | NADH + H+ + O-[S-(2E,9Z-hexadecadienoylpantetheine)-4'-phosphoryl]-L-serine residue -> NAD+ + O-(S-9Z-hexadecenoylpantetheine-4'-phosphoryl)-L-serine residue | system | 1.3.1.9 | g0106 | -
palmitoleoyl-[acp] thioesterase | O-(S-9Z-hexadecenoylpantetheine-4'-phosphoryl)-L-serine residue + H2O -> Acyl carrier protein + palmitoleate + H+ | system | 3.1.2.14 | g0656 | -

Genes: g0321, g2471, g0656, g0106, g2077

Subsystem: palmitoleate biosynthesis I (from (5Z)-dodec-5-enoate)